Organism: Homo sapiens
Category: Metabolic

Description:
A triglyceride (TG, triacylglycerol, TAG, or triacylglyceride) is an ester derived from glycerol and three fatty acids. Triglycerides are the main constituents of body fat in humans and other animals, as well as vegetable fat. They are also present in the blood to enable the bidirectional transference of adipose fat and blood glucose from the liver, and are a major component of human skin oils. (Wikipedia) De novo biosynthesis of triglycerides is also known as the phosphatidic acid pathway, and it is mainly associated with the liver and adipose tissue. All membrane-localized enzymes are coloured dark green in the image. First, dihydroxyacetone phosphate (or glycerone phosphate) from glycolysis is used by the cytosolic enzyme glycerol-3-phosphate dehydrogenase [NAD(+)] to synthesize sn-glycerol 3-phosphate. Second, the mitochondrial outer membrane enzyme glycerol-3-phosphate acyltransferase esterifies an acyl-group to the sn-1 position of sn-glycerol 3-phosphate to form 1-acyl-sn-glycerol 3-phosphate (lysophosphatidic acid or LPA). The next three steps are localized to the endoplasmic reticulum membrane. The enzyme 1-acyl-sn-glycerol-3-phosphate acyltransferase converts LPA into phosphatidic acid (1,2-diacyl-sn-glycerol 3-phosphate) by esterifying an acyl-group to the sn-2 position of the glycerol backbone. Next, magnesium-dependent phosphatidate phosphatase catalyzes the conversion of phosphatidic acid into diacylglycerol. Last, the enzyme diacylglycerol O-acyltransferase synthesizes triacylglycerol from diacylglycerol and a fatty acyl-CoA.

Reactions and transport:
1. NADH + Dihydroxyacetone phosphate + Hydrogen Ion => NAD + Glycerol 3-phosphate; enzyme: Glycerol-3-phosphate dehydrogenase [NAD(+)], cytoplasmic (GPD1)
2. Isoeicosanoyl-CoA + Glycerol 3-phosphate => Coenzyme A + LPA(i-20:0/0:0); enzyme: Glycerol-3-phosphate acyltransferase 1, mitochondrial (GPAM)
3. LPA(i-20:0/0:0) + Anteisopentacosanoyl-CoA => Coenzyme A + PA(i-20:0/a-25:0); enzyme: 1-acyl-sn-glycerol-3-phosphate acyltransferase alpha (AGPAT1)
4. Water + PA(i-20:0/a-25:0) => DG(i-20:0/a-25:0/0:0) + Phosphate; enzyme: Phosphatidate phosphatase LPIN1 (LPIN1)
5. Isotetradecanoyl-CoA + DG(i-20:0/a-25:0/0:0) => Coenzyme A + TG(i-20:0/a-25:0/i-14:0); enzyme: Diacylglycerol O-acyltransferase 1 (DGAT1)

Linked pathways:
Glycolysis via Dihydroxyacetone phosphate

Proteins:
Glycerol-3-phosphate acyltransferase 1, mitochondrial (GPAM, Q9HCL2); Glycerol-3-phosphate dehydrogenase [NAD(+)], cytoplasmic (GPD1, P21695); 1-acyl-sn-glycerol-3-phosphate acyltransferase alpha (AGPAT1, Q99943); Diacylglycerol O-acyltransferase 1 (DGAT1, O75907); Phosphatidate phosphatase LPIN1 (LPIN1, Q14693)

Metabolites:
Anteisopentacosanoyl-CoA; Coenzyme A; DG(i-20:0/a-25:0/0:0); Dihydroxyacetone phosphate; Glycerol 3-phosphate; Hydrogen Ion; Isoeicosanoyl-CoA; Isotetradecanoyl-CoA; LPA(i-20:0/0:0); NAD; NADH; PA(i-20:0/a-25:0); Phosphate; TG(i-20:0/a-25:0/i-14:0); Water

References:
PMID 18238778, PMID 21873652, PMID 16214399, PMID 8944226, PMID 24549054, PMID 7772607, PMID 14702039, PMID 17974005

Pathway: De Novo Triacylglycerol Biosynthesis TG(i-20:0/a-25:0/i-14:0) (SMP0040350, PW041254)